One subsystem of 908612.0 (lanl/friendlyNets), a genome-scale metabolic model of Alistipes sp. HGB5: 8 reactions and 5 genes.
The model file names no subsystems; reactions are grouped by the subsystem or pathway that their identifiers have in BiGG, VMH, KEGG or MetaCyc, so a group may be only a fragment of its pathway.

1. ATP:D-tagatose-6-phosphate 1-phosphotransferase, EC 2.7.1.11, 2.7.1.144, 2.7.1.56
   D-Tagatose 6-phosphate + ATP => D-Tagatose 1,6-biphosphate + ADP + H+  (cytosol)
   Genes: EFR57868.1

2. UDPglucose 4-epimerase, EC 5.1.3.2
   UDP-glucose <=> UDP-galactose  (cytosol)
   Genes: EFR56947.1

3. a-galactosidase (stachyose), EC 3.2.1.22
   Stachyose + H2O => Galactose + Melitose  (cytosol)
   Genes: EFR59113.1

4. melibiose galactohydrolase, EC 3.2.1.22
   Melibiose + H2O <=> D-Glucose + Galactose  (cytosol)
   Genes: EFR59113.1

5. ATP:D-galactose 1-phosphotransferase, EC 2.7.1.6
   ATP + Galactose => D-Galactose 1-phosphate + ADP + H+  (cytosol)
   Genes: EFR58356.1

6. Raffinose galactohydrolase, EC 3.2.1.22
   Melitose + H2O => Sucrose + Galactose  (cytosol)
   Genes: EFR59113.1

7. sucrose glucohydrolase, EC 3.2.1.10, 3.2.1.20, 3.2.1.48
   Sucrose + H2O => D-Glucose + D-Fructose  (cytosol)
   Genes: EFR57330.1

8. rxn03838, EC 3.2.1.22
   Manninotriose + H2O => Galactose + Melibiose  (cytosol)
   Genes: EFR59113.1

Subsystem: Galactose metabolism